One subsystem of Path2Models BMID000000141738, a genome-scale metabolic model of Xanthomonas axonopodis pv. citri (strain 306): 32 reactions and 52 genes.
The model assigns no subsystems; reactions are grouped by the KEGG pathway of their KEGG reaction, so a group may be only a fragment of its pathway. Arrows are two-way because the pipeline did not curate directions.

reaction | equation | compartment | EC | gene rule | PMID
D-fructose-1,6-bisphosphate D-glyceraldehyde-3-phosphate-lyase (glycerone-phosphate-forming) | D-fructofuranose 1,6-bisphosphate(4-) ⇌ D-glyceraldehyde 3-phosphate + glycerone phosphate | intracellular | 4.1.2.13 | XAC3344 or MetaCyc_GH55_3344_MONOMER | -
2-dehydro-3-deoxy-D-gluconate-6-phosphate D-glyceraldehyde-3-phosphate-lyase | pyruvate + D-glyceraldehyde 3-phosphate ⇌ 2-dehydro-3-deoxy-6-phosphonato-D-gluconate(3-) | intracellular | 4.1.2.-, 4.1.2.14 | XAC2067 or MetaCyc_GH55_2067_MONOMER | -
ATP:2-dehydro-3-deoxy-D-gluconate 6-phosphotransferase | H(+) + 2-dehydro-3-deoxy-6-phosphonato-D-gluconate(3-) + ADP ⇌ ATP + 2-dehydro-3-deoxy-D-gluconate | intracellular | 2.7.1.45 | XAC0143 or MetaCyc_GH55_143_MONOMER | -
6-Phospho-D-gluconate hydro-lyase(2-dehydro-3-deoxy-6-phospho-D-gluconate-forming) | H2O + 2-dehydro-3-deoxy-6-phosphonato-D-gluconate(3-) ⇌ 6-phosphonatooxy-D-gluconate | intracellular | 4.2.1.12 | XAC2068 or MetaCyc_GH55_2068_MONOMER | -
6-phospho-D-gluconate:NADP+ 2-oxidoreductase (decarboxylating) | CO(2) + D-ribulose 5-phosphate(2-) + NADPH ⇌ 6-phosphonatooxy-D-gluconate + NADP(+) | intracellular | 1.1.1.-, 1.1.1.44 | XAC0680 or MetaCyc_GH55_680_MONOMER | -
6-Phospho-D-glucono-1,5-lactone lactonohydrolase | H2O + 6-O-phosphono-D-glucono-1,5-lactone ⇌ H(+) + 6-phosphonatooxy-D-gluconate | intracellular | 3.1.1.31 | XAC2069 or MetaCyc_GH55_2069_MONOMER | -
ATP:D-Gluconate 6-phosphotransferase | H(+) + 6-phosphonatooxy-D-gluconate + ADP ⇌ ATP + D-gluconate | intracellular | 2.7.1.12 | XAC4197 or MetaCyc_GH55_4197_MONOMER | -
D-Glucono-1,5-lactone lactonohydrolase | H2O + D-glucono-1,5-lactone ⇌ H(+) + D-gluconate | intracellular | 3.1.1.17 | XAC0548 or XAC4248 or MetaCyc_GH55_548_MONOMER or MetaCyc_GH55_887_MONOMER or MetaCyc_GH55_4248_MONOMER | -
D-gluconate:NADP+ 2-oxidoreductase | H(+) + 2-dehydro-D-gluconate + NADPH ⇌ D-gluconate + NADP(+) | intracellular | 1.1.1.215 | XAC2724 | -
D-Gluconate:(acceptor) 2-oxidoreductase | H(+) + D-gluconate + FAD ⇌ H(+) + FADH2 + 2-dehydro-D-gluconate | intracellular | 1.1.99.3 | XAC2724 | -
ATP:2-dehydro-D-gluconate 6-phosphate | H(+) + 6-phospho-2-dehydro-D-gluconate(3-) + ADP ⇌ ATP + 2-dehydro-D-gluconate | intracellular | 2.7.1.13 | - | -
D-glucose-6-phosphate:NADP+ 1-oxidoreductase | H(+) + 6-O-phosphono-D-glucono-1,5-lactone + NADPH ⇌ NADP(+) + beta-D-glucose 6-phosphate(2-) | intracellular | 1.1.1.49 | XAC2071 or XAC4081 or MetaCyc_GH55_4081_MONOMER or MetaCyc_GH55_2071_MONOMER | -
alpha-D-Glucose 6-phosphate ketol-isomerase | alpha-D-glucose 6-phosphate(2-) ⇌ beta-D-glucose 6-phosphate(2-) | intracellular | 5.1.3.15, 5.3.1.9 | XAC1788 or XAC4296 | -
D-glyceraldehyde 3-phosphate:NADP+ oxidoreductase | H2O + NADP(+) + D-glyceraldehyde 3-phosphate ⇌ 2 H(+) + 3-phospho-D-glycerate + NADPH | intracellular | 1.2.1.9 | MetaCyc_GH55_3352_MONOMER | -
beta-D-Glucose:NADP+ 1-oxoreductase | H(+) + D-glucono-1,5-lactone + NADPH ⇌ beta-D-glucose + NADP(+) | intracellular | 1.1.1.119, 1.1.1.47 | MetaCyc_GH55_1633_MONOMER or MetaCyc_GH55_3212_MONOMER | -
6-phospho-D-gluconate:NADP+ 2-oxidoreductase | H(+) + 6-phospho-2-dehydro-D-gluconate(3-) + NADPH ⇌ 6-phosphonatooxy-D-gluconate + NADP(+) | intracellular | 1.1.1.43 | MetaCyc_GH55_2724_MONOMER | -
Sedoheptulose-7-phosphate:D-glyceraldehyde-3-phosphate glycolaldehyde transferase | sedoheptulose 7-phosphate(2-) + D-glyceraldehyde 3-phosphate ⇌ D-xylulose 5-phosphate(2-) + D-ribose 5-phosphate | intracellular | 2.2.1.1 | XAC3372 or MetaCyc_GH55_3372_MONOMER | -
ATP:D-ribose-5-phosphate diphosphotransferase | H(+) + AMP + 5-phosphoribosyl diphosphate ⇌ ATP + D-ribose 5-phosphate | intracellular | 2.7.6.1 | XAC0950 or MetaCyc_GH55_950_MONOMER | -
ATP:D-ribose 5-phosphotransferase | H(+) + ADP + D-ribose 5-phosphate ⇌ ATP + beta-D-ribose | intracellular | 2.7.1.15 | XAC0818 | -
D-ribose-5-phosphate aldose-ketose-isomerase | D-ribulose 5-phosphate(2-) ⇌ D-ribose 5-phosphate | intracellular | 5.3.1.20, 5.3.1.6 | XAC0170 or XAC3411 or MetaCyc_GH55_3411_MONOMER | -
D-Ribose 1,5-phosphomutase | alpha-D-ribose 1-phosphate(2-) ⇌ D-ribose 5-phosphate | intracellular | 5.4.2.2, 5.4.2.7 | XAC3579 or XAC3912 | -
D-Ribulose-5-phosphate 3-epimerase | D-xylulose 5-phosphate(2-) ⇌ D-ribulose 5-phosphate(2-) | intracellular | 5.1.3.1 | XAC0472 or MetaCyc_GH55_473_MONOMER | -
D-Fructose 6-phosphate:D-glyceraldehyde-3-phosphate glycolaldehyde transferase | D-xylulose 5-phosphate(2-) + D-erythrose 4-phosphate(2-) ⇌ D-glyceraldehyde 3-phosphate + beta-D-fructofuranose 6-phosphate(2-) | intracellular | 2.2.1.1 | XAC3372 or MetaCyc_GH55_3372_MONOMER | -
sedoheptulose-7-phosphate:D-glyceraldehyde-3-phosphate glyceronetransferase | D-erythrose 4-phosphate(2-) + beta-D-fructofuranose 6-phosphate(2-) ⇌ sedoheptulose 7-phosphate(2-) + D-glyceraldehyde 3-phosphate | intracellular | 2.2.1.2 | XAC0902 or MetaCyc_GH55_902_MONOMER | -
ATP:D-fructose-6-phosphate 1-phosphotransferase | H(+) + D-fructofuranose 1,6-bisphosphate(4-) + ADP ⇌ ATP + beta-D-fructofuranose 6-phosphate(2-) | intracellular | 2.7.1.11 | XAC3438 or XAC0124 or MetaCyc_GH55_3438_MONOMER | -
D-Fructose-1,6-bisphosphate 1-phosphohydrolase | H2O + D-fructofuranose 1,6-bisphosphate(4-) ⇌ beta-D-fructofuranose 6-phosphate(2-) + phosphate | intracellular | 3.1.3.11 | XAC0124 or XAC3438 or MetaCyc_GH55_124_MONOMER | -
alpha-D-Glucose 6-phosphate ketol-isomerase | beta-D-fructofuranose 6-phosphate(2-) ⇌ alpha-D-glucose 6-phosphate(2-) | intracellular | 5.3.1.9 | XAC1788 or MetaCyc_GH55_1788_MONOMER | -
ADP:D-fructose-6-phosphate 1-phosphotransferase | H(+) + AMP + D-fructofuranose 1,6-bisphosphate(4-) ⇌ ADP + beta-D-fructofuranose 6-phosphate(2-) | intracellular | 2.7.1.146 | XAC0124 or XAC3438 | -
R02750 | H(+) + 2-deoxy-D-ribofuranose 5-phosphate(2-) + ADP ⇌ ATP + Deoxyribose | intracellular | 2.7.1.15 | XAC0818 | -
D-glucose:ubiquinone oxidoreductase | D-glucono-1,5-lactone + Ubiquinol ⇌ D-glucopyranose + Ubiquinone | intracellular | 1.1.5.2 | XAC1633 or XAC3212 | -
D-glucose:acceptor 1-oxidoreductase | AH2 + D-glucono-1,5-lactone ⇌ D-glucopyranose + an oxidized electron acceptor | intracellular | 1.1.99.10, 1.1.99.35 | XAC1633 or XAC3212 or MetaCyc_GH55_1633_MONOMER or MetaCyc_GH55_3212_MONOMER | -
ATP:(R)-glycerate 2-phosphotransferase | H(+) + 2-phospho-D-glycerate + ADP ⇌ D-glycerate + ATP | intracellular | 2.7.1.165, 2.7.1.31 | MetaCyc_GH55_4360_MONOMER | -

Genes: XAC3344, MetaCyc_GH55_3344_MONOMER, XAC3438, XAC0124, MetaCyc_GH55_3438_MONOMER, MetaCyc_GH55_124_MONOMER, XAC1788, MetaCyc_GH55_1788_MONOMER, XAC4296, XAC2067, MetaCyc_GH55_2067_MONOMER, XAC0818, XAC0950, MetaCyc_GH55_950_MONOMER, XAC3372, MetaCyc_GH55_3372_MONOMER, XAC0170, XAC3411, MetaCyc_GH55_3411_MONOMER, XAC0472, MetaCyc_GH55_473_MONOMER, XAC0680, MetaCyc_GH55_680_MONOMER, XAC2069, MetaCyc_GH55_2069_MONOMER, XAC2071, XAC4081, MetaCyc_GH55_4081_MONOMER, MetaCyc_GH55_2071_MONOMER, XAC0143, MetaCyc_GH55_143_MONOMER, XAC2068, MetaCyc_GH55_2068_MONOMER, XAC4197, MetaCyc_GH55_4197_MONOMER, XAC0548, XAC4248, MetaCyc_GH55_548_MONOMER, MetaCyc_GH55_887_MONOMER, MetaCyc_GH55_4248_MONOMER, XAC1633, XAC3212, XAC0902, MetaCyc_GH55_902_MONOMER, XAC3579, XAC3912, XAC2724, MetaCyc_GH55_1633_MONOMER, MetaCyc_GH55_3212_MONOMER, MetaCyc_GH55_3352_MONOMER, MetaCyc_GH55_4360_MONOMER, MetaCyc_GH55_2724_MONOMER

Subsystem: Pentose phosphate pathway